Integrated_model_2008_MOPS_acetate_lb1000_GPR_C0605_bio080 (medeirosfilho1/Integration-paeruginosa): ROS Detoxification
Organism: Pseudomonas aeruginosa PAO1
3 reactions.
The model file names no subsystems; reactions are grouped by the subsystem or pathway that their identifiers have in BiGG, VMH, KEGG or MetaCyc, so a group may be only a fragment of its pathway.

1. Catalase, EC 1.11.1.21, 1.11.1.6
   2 Hydrogen peroxide => 2 H2O + O2  (cytosol)

2. Catalase, EC 1.11.1.21, 1.11.1.6
   2 Hydrogen peroxide => 2 H2O + O2  (cytosol)

3. Catalase, EC 1.11.1.21, 1.11.1.6
   2 Hydrogen peroxide => 2 H2O + O2  (cytosol)